Transport in an organism or community that the file does not name (part 2 of 2)
Subsystem of bin_41 (msysbio/microbetag), a genome-scale metabolic model of an organism or community that the file does not name. It holds 137 reactions and 127 genes.
The model file names no subsystems; reactions are grouped by the subsystem or pathway that their identifiers have in BiGG, VMH, KEGG or MetaCyc, so a group may be only a fragment of its pathway.

72. Maltose transport via ABC system, EC 3.6.3.19
   ATP [cytosol] + H2O [cytosol] + Maltose [extracellular space] => ADP [cytosol] + H+ [cytosol] + Maltose [cytosol] + Phosphate [cytosol]
   Genes: SCN18_26_2_15_R1_F_scaffold_109_129008_130471__ or SCN18_26_2_15_R1_F_scaffold_109_132419_133252__ or SCN18_26_2_15_R1_F_scaffold_124_38766_39599__ or SCN18_26_2_15_R1_F_scaffold_63_57224_58363__ or (SCN18_26_2_15_R1_F_scaffold_109_129008_130471__ and SCN18_26_2_15_R1_F_scaffold_109_132419_133252__) or (SCN18_26_2_15_R1_F_scaffold_267_27264_28193__ and SCN18_26_2_15_R1_F_scaffold_48_274557_275441__) or (SCN18_26_2_15_R1_F_scaffold_54_309666_310628__ and SCN18_26_2_15_R1_F_scaffold_54_310628_311449__) or (SCN18_26_2_15_R1_F_scaffold_374_13356_14255__ and SCN18_26_2_15_R1_F_scaffold_374_14355_15248__ and SCN18_26_2_15_R1_F_scaffold_65_81000_82397__) or (SCN18_26_2_15_R1_F_scaffold_49_291773_292729__ and SCN18_26_2_15_R1_F_scaffold_49_292834_293700__ and SCN18_26_2_15_R1_F_scaffold_63_57224_58363__)
   Rhea 22132, 22133; MetaNetX MNXR101362

73. Mannobiose transport via ABC transporter
   ATP [cytosol] + H2O [cytosol] + Mannobiose (beta-1,4) [extracellular space] => ADP [cytosol] + H+ [cytosol] + Mannobiose (beta-1,4) [cytosol] + Phosphate [cytosol]
   Genes: SCN18_26_2_15_R1_F_scaffold_105_50863_51951__ and SCN18_26_2_15_R1_F_scaffold_10_238945_240783__ and SCN18_26_2_15_R1_F_scaffold_10_240944_241957__ and SCN18_26_2_15_R1_F_scaffold_10_243921_244781__
   MetaNetX MNXR101393

74. Mannotriose transport via ABC transporter
   ATP [cytosol] + H2O [cytosol] + Mannotriose (beta-1,4) [extracellular space] => ADP [cytosol] + H+ [cytosol] + Mannotriose (beta-1,4) [cytosol] + Phosphate [cytosol]
   Genes: SCN18_26_2_15_R1_F_scaffold_105_50863_51951__ and SCN18_26_2_15_R1_F_scaffold_10_238945_240783__ and SCN18_26_2_15_R1_F_scaffold_10_240944_241957__ and SCN18_26_2_15_R1_F_scaffold_10_243921_244781__
   MetaNetX MNXR101398

75. Mannotetraose transport via ABC transporter
   ATP [cytosol] + H2O [cytosol] + Mannotetraose [extracellular space] => ADP [cytosol] + H+ [cytosol] + Mannotetraose [cytosol] + Phosphate [cytosol]
   Genes: SCN18_26_2_15_R1_F_scaffold_105_50863_51951__ and SCN18_26_2_15_R1_F_scaffold_10_238945_240783__ and SCN18_26_2_15_R1_F_scaffold_10_240944_241957__ and SCN18_26_2_15_R1_F_scaffold_10_243921_244781__
   MetaNetX MNXR101399

76. Melibiose transport via ABC system (import)
   ATP [cytosol] + H2O [cytosol] + Melibiose [extracellular space] => ADP [cytosol] + H+ [cytosol] + Melibiose [cytosol] + Phosphate [cytosol]
   Genes: SCN18_26_2_15_R1_F_scaffold_109_129008_130471__
   MetaNetX MNXR138586

77. D-methionine transport via ABC system
   ATP [cytosol] + H2O [cytosol] + D-Methionine [extracellular space] => ADP [cytosol] + H+ [cytosol] + D-Methionine [cytosol] + Phosphate [cytosol]
   Genes: SCN18_26_2_15_R1_F_scaffold_240_46358_47368__ or SCN18_26_2_15_R1_F_scaffold_65_334320_335363__
   Rhea 29767, 29768; MetaNetX MNXR101472

78. L methionine R oxide transport via ABC system
   ATP [cytosol] + H2O [cytosol] + L methionine R oxide [extracellular space] => ADP [cytosol] + H+ [cytosol] + L methionine R oxide [cytosol] + Phosphate [cytosol]
   Genes: SCN18_26_2_15_R1_F_scaffold_240_46358_47368__
   MetaNetX MNXR101487

79. L methionine S oxide transport via ABC system
   ATP [cytosol] + H2O [cytosol] + L Methionine S oxide [extracellular space] => ADP [cytosol] + H+ [cytosol] + L Methionine S oxide [cytosol] + Phosphate [cytosol]
   Genes: SCN18_26_2_15_R1_F_scaffold_240_46358_47368__
   MetaNetX MNXR101482

80. L-methionine transport via ABC system
   ATP [cytosol] + H2O [cytosol] + L-Methionine [extracellular space] => ADP [cytosol] + H+ [cytosol] + L-Methionine [cytosol] + Phosphate [cytosol]
   Genes: SCN18_26_2_15_R1_F_scaffold_10_217480_218151__ or SCN18_26_2_15_R1_F_scaffold_240_46358_47368__
   Rhea 29779, 29780; MetaNetX MNXR101489

81. Manganese transport via ABC system, EC 3.6.3.35
   ATP [cytosol] + H2O [cytosol] + Manganese [extracellular space] => ADP [cytosol] + H+ [cytosol] + Manganese [cytosol] + Phosphate [cytosol]
   Genes: SCN18_26_2_15_R1_F_scaffold_10_14246_17191__ or SCN18_26_2_15_R1_F_scaffold_4270_2978_4135__ or SCN18_26_2_15_R1_F_scaffold_65_19665_20498__ or (SCN18_26_2_15_R1_F_scaffold_4270_2978_4135__ and SCN18_26_2_15_R1_F_scaffold_65_18702_19646__)
   Rhea 17365, 17366; MetaNetX MNXR101680

82. Manganese transport in via proton symport
   H+ [extracellular space] + Manganese [extracellular space] => H+ [cytosol] + Manganese [cytosol]
   Genes: SCN18_26_2_15_R1_F_scaffold_105_86862_88205__
   Rhea 29007, 29008; MetaNetX MNXR101681

83. Methanesulfonate transport via ABC system
   ATP [cytosol] + H2O [cytosol] + Methanesulfonate [extracellular space] => ADP [cytosol] + H+ [cytosol] + Methanesulfonate [cytosol] + Phosphate [cytosol]
   Genes: SCN18_26_2_15_R1_F_scaffold_10_467636_468361__ and SCN18_26_2_15_R1_F_scaffold_10_468363_469130__
   MetaNetX MNXR101741

84. Sodium proton antiporter (H:NA is 2)
   2 H+ [extracellular space] + Sodium [cytosol] => 2 H+ [cytosol] + Sodium [extracellular space]
   Genes: SCN18_26_2_15_R1_F_scaffold_413_22108_23532__
   Rhea 29251, 29252; MetaNetX MNXR101915

85. Nitrate transport in via proton symport
   H+ [extracellular space] + Nitrate [extracellular space] => H+ [cytosol] + Nitrate [cytosol]
   Genes: SCN18_26_2_15_R1_F_scaffold_48_27571_28782__
   MetaNetX MNXR101993

86. Phosphate transport via ABC system, EC 3.6.3.27
   ATP [cytosol] + H2O [cytosol] + Phosphate [extracellular space] => ADP [cytosol] + H+ [cytosol] + 2 Phosphate [cytosol]
   Genes: SCN18_26_2_15_R1_F_scaffold_10_217480_218151__ or SCN18_26_2_15_R1_F_scaffold_251_47880_48758__ or SCN18_26_2_15_R1_F_scaffold_286_31227_32063__ or SCN18_26_2_15_R1_F_scaffold_286_32145_33011__ or (SCN18_26_2_15_R1_F_scaffold_10_217480_218151__ and SCN18_26_2_15_R1_F_scaffold_286_29082_31199__) or (SCN18_26_2_15_R1_F_scaffold_251_47880_48758__ and SCN18_26_2_15_R1_F_scaffold_286_32145_33011__)
   Rhea 24440, 24441; MetaNetX MNXR102870

87. Tripeptide Opp3 transport
   ATP [cytosol] + H2O [cytosol] + Proline-histidine-glutamine tripeptide [extracellular space] => ADP [cytosol] + H+ [cytosol] + Phosphate [cytosol] + Proline-histidine-glutamine tripeptide [cytosol]
   Genes: SCN18_26_2_15_R1_F_scaffold_10_716810_717838__ and SCN18_26_2_15_R1_F_scaffold_10_722256_723206__ and SCN18_26_2_15_R1_F_scaffold_115_1512_2444__ and SCN18_26_2_15_R1_F_scaffold_48_123701_124774__

88. L-proline transport via ABC system
   ATP [cytosol] + H2O [cytosol] + L-Proline [extracellular space] => ADP [cytosol] + H+ [cytosol] + Phosphate [cytosol] + L-Proline [cytosol]
   Genes: SCN18_26_2_15_R1_F_scaffold_10_217480_218151__ or SCN18_26_2_15_R1_F_scaffold_65_255924_257543__ or (SCN18_26_2_15_R1_F_scaffold_54_29760_30752__ and SCN18_26_2_15_R1_F_scaffold_54_32019_32690__)
   Rhea 29815, 29816; MetaNetX MNXR103210

89. Putrescine transport via ABC system, EC 3.6.3.31
   ATP [cytosol] + H2O [cytosol] + Putrescine [extracellular space] => ADP [cytosol] + H+ [cytosol] + Phosphate [cytosol] + Putrescine [cytosol]
   Genes: SCN18_26_2_15_R1_F_scaffold_109_178711_179781__ or SCN18_26_2_15_R1_F_scaffold_48_75762_76913__
   Rhea 29995, 29996; MetaNetX MNXR103338

90. Agmatine/putrescine antiporter (periplasm)
   Agmatine [periplasm] + Putrescine [cytosol] <=> Agmatine [cytosol] + Putrescine [periplasm]
   MetaNetX MNXR95553

91. Riboflavin transport in via proton symport
   H+ [extracellular space] + Riboflavin C17H20N4O6 [extracellular space] => H+ [cytosol] + Riboflavin C17H20N4O6 [cytosol]
   MetaNetX MNXR104030

92. L-rhamnose transport (ATP-dependent)
   ATP [cytosol] + H2O [cytosol] + L-Rhamnose [extracellular space] => ADP [cytosol] + H+ [cytosol] + Phosphate [cytosol] + L-Rhamnose [cytosol]
   Genes: SCN18_26_2_15_R1_F_scaffold_10_716810_717838__ and SCN18_26_2_15_R1_F_scaffold_10_722256_723206__ and SCN18_26_2_15_R1_F_scaffold_79_46772_47821__
   MetaNetX MNXR104040

93. Tripeptide transport
   ATP [cytosol] + H2O [cytosol] + Serine-glutamine-glycine tripeptide [extracellular space] => ADP [cytosol] + H+ [cytosol] + Phosphate [cytosol] + Serine-glutamine-glycine tripeptide [cytosol]
   Genes: SCN18_26_2_15_R1_F_scaffold_10_716810_717838__ and SCN18_26_2_15_R1_F_scaffold_10_722256_723206__ and SCN18_26_2_15_R1_F_scaffold_115_1512_2444__ and SCN18_26_2_15_R1_F_scaffold_48_123701_124774__

94. L-serine transport via ABC system (periplasm)
   ATP [cytosol] + H2O [cytosol] + L-Serine [periplasm] => ADP [cytosol] + H+ [cytosol] + Phosphate [cytosol] + L-Serine [cytosol]
   Genes: SCN18_26_2_15_R1_F_scaffold_65_2186_3070__
   MetaNetX MNXR104351

95. Siderophore Mediated Iron Acquisition: Staphyloferrin A transport via ABC
   ATP [cytosol] + H2O [cytosol] + Iron bound extracellular staphyloferrin B [extracellular space] => ADP [cytosol] + Fe2+ [cytosol] + H+ [cytosol] + Phosphate [cytosol] + Staphyloferrin B [cytosol]
   Genes: SCN18_26_2_15_R1_F_scaffold_142_80274_81146__

96. STFRNBt
   Staphyloferrin B [cytosol] => Staphyloferrin B [extracellular space]
   Genes: SCN18_26_2_15_R1_F_scaffold_124_132112_133395__

97. Siderophore Mediated Iron Acquisition: Staphyloferrin B transport via ABC
   ATP [cytosol] + H2O [cytosol] + Iron bound extracellular staphyloferrin A [extracellular space] => ADP [cytosol] + Fe2+ [cytosol] + H+ [cytosol] + Phosphate [cytosol] + Staphyloferrin A [cytosol]
   Genes: SCN18_26_2_15_R1_F_scaffold_142_80274_81146__

98. Siderophore Mediated Iron Acquisition: Staphyloferrin A export
   ATP [cytosol] + H2O [cytosol] + Staphyloferrin A [cytosol] => ADP [cytosol] + H+ [cytosol] + Phosphate [cytosol] + Staphyloferrin A [extracellular space]
   Genes: SCN18_26_2_15_R1_F_scaffold_142_80274_81146__

99. STFRNAt
   Staphyloferrin A [cytosol] => Staphyloferrin A [extracellular space]
   Genes: SCN18_26_2_15_R1_F_scaffold_85_215652_216974__

100. Sulfate transport in via proton symport
   H+ [extracellular space] + Sulfate [extracellular space] => H+ [cytosol] + Sulfate [cytosol]
   Genes: SCN18_26_2_15_R1_F_scaffold_124_28964_30721__
   Rhea 28574, 28575; MetaNetX MNXR104466

101. Spermidine transport via ABC system, EC 3.6.3.31
   ATP [cytosol] + H2O [cytosol] + Spermidine [extracellular space] => ADP [cytosol] + H+ [cytosol] + Phosphate [cytosol] + Spermidine [cytosol]
   Genes: SCN18_26_2_15_R1_F_scaffold_109_178711_179781__ or SCN18_26_2_15_R1_F_scaffold_48_75762_76913__
   Rhea 29999, 30000; MetaNetX MNXR104494

102. Sucrose ABC transporter (periplasm)
   ATP [cytosol] + H2O [cytosol] + Sucrose [periplasm] => ADP [cytosol] + H+ [cytosol] + Phosphate [cytosol] + Sucrose [cytosol]
   Genes: SCN18_26_2_15_R1_F_scaffold_232_13976_15094__ and SCN18_26_2_15_R1_F_scaffold_232_15094_16212__ and SCN18_26_2_15_R1_F_scaffold_232_16444_18054__ and SCN18_26_2_15_R1_F_scaffold_63_57224_58363__
   MetaNetX MNXR104639

103. Sulfate transport via ABC system, EC 3.6.3.25
   ATP [cytosol] + H2O [cytosol] + Sulfate [extracellular space] => ADP [cytosol] + H+ [cytosol] + Phosphate [cytosol] + Sulfate [cytosol]
   Genes: SCN18_26_2_15_R1_F_scaffold_109_178711_179781__ or SCN18_26_2_15_R1_F_scaffold_223_39671_40870__ or SCN18_26_2_15_R1_F_scaffold_223_42504_43490__ or SCN18_26_2_15_R1_F_scaffold_48_75762_76913__ or SCN18_26_2_15_R1_F_scaffold_65_255924_257543__ or (SCN18_26_2_15_R1_F_scaffold_223_39671_40870__ and SCN18_26_2_15_R1_F_scaffold_223_42504_43490__)
   Rhea 10192, 10193; MetaNetX MNXR104655

104. Sulfur diffusion
   Sulfur [extracellular space] <=> Sulfur [cytosol]
   Genes: none (spontaneous)
   MetaNetX MNXR138845

105. Taurine transport via ABC system, EC 3.6.3.36
   ATP [cytosol] + H2O [cytosol] + Taurine [extracellular space] => ADP [cytosol] + H+ [cytosol] + Phosphate [cytosol] + Taurine [cytosol]
   Genes: SCN18_26_2_15_R1_F_scaffold_10_468363_469130__ or SCN18_26_2_15_R1_F_scaffold_1236_15635_17101__ or (SCN18_26_2_15_R1_F_scaffold_10_467636_468361__ and SCN18_26_2_15_R1_F_scaffold_10_468363_469130__)
   Rhea 14613, 14614; MetaNetX MNXR104732

106. Thiamine transport via ABC system
   ATP [cytosol] + H2O [cytosol] + Thiamin [extracellular space] => ADP [cytosol] + H+ [cytosol] + Phosphate [cytosol] + Thiamin [cytosol]
   MetaNetX MNXR138862

107. L threonine reversible transport via proton symport
   H+ [extracellular space] + L-Threonine [extracellular space] => H+ [cytosol] + L-Threonine [cytosol]
   Genes: SCN18_26_2_15_R1_F_scaffold_232_92354_93643__
   Rhea 28883, 28884; MetaNetX MNXR104850

108. Trehalose  transport via ABC system
   ATP [cytosol] + H2O [cytosol] + Trehalose [extracellular space] => ADP [cytosol] + H+ [cytosol] + Phosphate [cytosol] + Trehalose [cytosol]
   Genes: (SCN18_26_2_15_R1_F_scaffold_109_129008_130471__ and SCN18_26_2_15_R1_F_scaffold_109_132419_133252__) or (SCN18_26_2_15_R1_F_scaffold_49_291773_292729__ and SCN18_26_2_15_R1_F_scaffold_49_292834_293700__ and SCN18_26_2_15_R1_F_scaffold_63_57224_58363__)
   MetaNetX MNXR104930

109. Thiosulfate transport via ABC system, EC 3.6.3.25
   ATP [cytosol] + H2O [cytosol] + Thiosulfate [extracellular space] => ADP [cytosol] + H+ [cytosol] + Phosphate [cytosol] + Thiosulfate [cytosol]
   Genes: SCN18_26_2_15_R1_F_scaffold_223_39671_40870__ or SCN18_26_2_15_R1_F_scaffold_223_42504_43490__ or SCN18_26_2_15_R1_F_scaffold_65_255924_257543__ or (SCN18_26_2_15_R1_F_scaffold_223_39671_40870__ and SCN18_26_2_15_R1_F_scaffold_223_42504_43490__)
   Rhea 29871, 29872; MetaNetX MNXR104964

110. L-valine transport via ABC system
   ATP [cytosol] + H2O [cytosol] + L-Valine [extracellular space] => ADP [cytosol] + H+ [cytosol] + Phosphate [cytosol] + L-Valine [cytosol]
   Genes: SCN18_26_2_15_R1_F_scaffold_10_217480_218151__ or (SCN18_26_2_15_R1_F_scaffold_223_31622_32875__ and SCN18_26_2_15_R1_F_scaffold_63_214840_215616__ and SCN18_26_2_15_R1_F_scaffold_63_215621_216442__ and SCN18_26_2_15_R1_F_scaffold_63_217794_219242__)
   Rhea 29803, 29804; MetaNetX MNXR105187

111. Xylotriose ABC transport
   ATP [cytosol] + H2O [cytosol] + Xylotriose [extracellular space] => ADP [cytosol] + H+ [cytosol] + Phosphate [cytosol] + Xylotriose [cytosol]
   Genes: SCN18_26_2_15_R1_F_scaffold_105_179636_180607__ and SCN18_26_2_15_R1_F_scaffold_105_181521_182522__ and SCN18_26_2_15_R1_F_scaffold_105_182607_184637__ and SCN18_26_2_15_R1_F_scaffold_159_56850_57947__
   MetaNetX MNXR105250

112. Oligo-xylan ABC transport
   ATP [cytosol] + H2O [cytosol] + Xylan (4 backbone units, 1 glcur side chain) [extracellular space] => ADP [cytosol] + H+ [cytosol] + Phosphate [cytosol] + Xylan (4 backbone units, 1 glcur side chain) [cytosol]
   Genes: (SCN18_26_2_15_R1_F_scaffold_10_716810_717838__ and SCN18_26_2_15_R1_F_scaffold_10_722256_723206__ and SCN18_26_2_15_R1_F_scaffold_79_46772_47821__) or (SCN18_26_2_15_R1_F_scaffold_105_179636_180607__ and SCN18_26_2_15_R1_F_scaffold_105_181521_182522__ and SCN18_26_2_15_R1_F_scaffold_105_182607_184637__ and SCN18_26_2_15_R1_F_scaffold_159_56850_57947__)
   MetaNetX MNXR105251

113. Xylobiose ABC transport
   ATP [cytosol] + H2O [cytosol] + Xylobiose [extracellular space] => ADP [cytosol] + H+ [cytosol] + Phosphate [cytosol] + Xylobiose [cytosol]
   Genes: SCN18_26_2_15_R1_F_scaffold_105_179636_180607__ and SCN18_26_2_15_R1_F_scaffold_105_181521_182522__ and SCN18_26_2_15_R1_F_scaffold_105_182607_184637__ and SCN18_26_2_15_R1_F_scaffold_159_56850_57947__
   MetaNetX MNXR105252

114. D-xylose transport via ABC system
   ATP [cytosol] + H2O [cytosol] + D-Xylose [extracellular space] => ADP [cytosol] + H+ [cytosol] + Phosphate [cytosol] + D-Xylose [cytosol]
   Genes: SCN18_26_2_15_R1_F_scaffold_104_146652_148163__ or (SCN18_26_2_15_R1_F_scaffold_10_716810_717838__ and SCN18_26_2_15_R1_F_scaffold_10_722256_723206__ and SCN18_26_2_15_R1_F_scaffold_79_46772_47821__) or (SCN18_26_2_15_R1_F_scaffold_105_179636_180607__ and SCN18_26_2_15_R1_F_scaffold_105_181521_182522__ and SCN18_26_2_15_R1_F_scaffold_105_182607_184637__ and SCN18_26_2_15_R1_F_scaffold_159_56850_57947__)
   Rhea 29899, 29900; MetaNetX MNXR105268

115. D-xylose transport in via proton symport
   H+ [extracellular space] + D-Xylose [extracellular space] => H+ [cytosol] + D-Xylose [cytosol]
   Genes: SCN18_26_2_15_R1_F_scaffold_54_309666_310628__
   Rhea 28959, 28960; MetaNetX MNXR105271

116. Acetoin transport via ABC system
   R Acetoin [extracellular space] + ATP [cytosol] + H2O [cytosol] => R Acetoin [cytosol] + ADP [cytosol] + H+ [cytosol] + Phosphate [cytosol]
   Genes: SCN18_26_2_15_R1_F_scaffold_47_274872_275597__ or (SCN18_26_2_15_R1_F_scaffold_105_140970_141704__ and SCN18_26_2_15_R1_F_scaffold_356_51286_52173__)
   MetaNetX MNXR95424

117. Acetoin efflux  via ABC system
   R Acetoin [cytosol] + ATP [cytosol] + H2O [cytosol] => R Acetoin [extracellular space] + ADP [cytosol] + H+ [cytosol] + Phosphate [cytosol]
   Genes: SCN18_26_2_15_R1_F_scaffold_105_140970_141704__ and SCN18_26_2_15_R1_F_scaffold_356_51286_52173__
   MetaNetX MNXR95425

118. Choline transport via ABC system
   ATP [cytosol] + Choline [extracellular space] + H2O [cytosol] => ADP [cytosol] + Choline [cytosol] + H+ [cytosol] + Phosphate [cytosol]
   Genes: SCN18_26_2_15_R1_F_scaffold_54_29760_30752__ or (SCN18_26_2_15_R1_F_scaffold_54_29030_29755__ and SCN18_26_2_15_R1_F_scaffold_54_29760_30752__) or (SCN18_26_2_15_R1_F_scaffold_54_29760_30752__ and SCN18_26_2_15_R1_F_scaffold_54_30845_31987__) or (SCN18_26_2_15_R1_F_scaffold_54_29760_30752__ and SCN18_26_2_15_R1_F_scaffold_54_32019_32690__) or (SCN18_26_2_15_R1_F_scaffold_54_32019_32690__ and SCN18_26_2_15_R1_F_scaffold_65_255924_257543__)
   Rhea 38715, 38716; MetaNetX MNXR96691

119. T00114b
   ATP [cytosol] + Choline [cytosol] + H2O [cytosol] => ADP [cytosol] + Choline [extracellular space] + H+ [cytosol] + Phosphate [cytosol]

120. Cobalt (Co+2) transport via diffusion (extracellular to cytoplasm)
   Co2+ [cytosol] <=> Co2+ [extracellular space]
   Genes: SCN18_26_2_15_R1_F_scaffold_185_51164_52144__
   Rhea 28578, 28579; MetaNetX MNXR96821

121. Cobalt transport via ABC system
   ATP [cytosol] + Co2+ [extracellular space] + H2O [cytosol] => ADP [cytosol] + Co2+ [cytosol] + H+ [cytosol] + Phosphate [cytosol]
   Genes: SCN18_26_2_15_R1_F_scaffold_85_23014_23805__
   Rhea 32779, 32780; MetaNetX MNXR96862

122. Copper transport via ABC system, EC 3.6.3.4
   ATP [cytosol] + Copper [extracellular space] + H2O [cytosol] => ADP [cytosol] + Copper [cytosol] + H+ [cytosol] + Phosphate [cytosol]
   Genes: SCN18_26_2_15_R1_F_scaffold_165_77503_81375__ or SCN18_26_2_15_R1_F_scaffold_263_63807_64367__
   Rhea 10376, 10377; MetaNetX MNXR96952

123. Copper export via ATPase, EC 3.6.3.4
   ATP [cytosol] + Copper [cytosol] + H2O [cytosol] => ADP [cytosol] + Copper [extracellular space] + H+ [cytosol] + Phosphate [cytosol]
   Genes: SCN18_26_2_15_R1_F_scaffold_165_74240_76726__ or SCN18_26_2_15_R1_F_scaffold_165_77503_81375__ or SCN18_26_2_15_R1_F_scaffold_263_55397_57358__ or SCN18_26_2_15_R1_F_scaffold_263_63807_64367__ or SCN18_26_2_15_R1_F_scaffold_361_28266_32183__
   Rhea 10376, 10377; MetaNetX MNXR96950

124. Magnesium transport via ABC system, EC 3.6.3.2
   ATP [cytosol] + H2O [cytosol] + Magnesium [extracellular space] => ADP [cytosol] + H+ [cytosol] + Magnesium [cytosol] + Phosphate [cytosol]
   Genes: SCN18_26_2_15_R1_F_scaffold_77_20437_23040__
   Rhea 10260, 10261; MetaNetX MNXR101505

125. Magnesium transport in/out via permease (no H+)
   Magnesium [cytosol] <=> Magnesium [extracellular space]
   Genes: SCN18_26_2_15_R1_F_scaffold_105_85478_86803__ or SCN18_26_2_15_R1_F_scaffold_185_51164_52144__ or SCN18_26_2_15_R1_F_scaffold_54_94234_94743__
   Rhea 29827, 29828; MetaNetX MNXR101507

126. Molybdate transport via ABC system, EC 3.6.3.29
   ATP [cytosol] + H2O [cytosol] + Molybdate [extracellular space] => ADP [cytosol] + H+ [cytosol] + Molybdate [cytosol] + Phosphate [cytosol]
   Genes: SCN18_26_2_15_R1_F_scaffold_223_39671_40870__ or SCN18_26_2_15_R1_F_scaffold_223_40923_41990__ or SCN18_26_2_15_R1_F_scaffold_223_42504_43490__ or (SCN18_26_2_15_R1_F_scaffold_223_39671_40870__ and SCN18_26_2_15_R1_F_scaffold_223_42504_43490__) or (SCN18_26_2_15_R1_F_scaffold_223_40923_41990__ and SCN18_26_2_15_R1_F_scaffold_223_42504_43490__)
   Rhea 22020, 22021; MetaNetX MNXR101689

127. T06232b, EC 3.6.3.29
   ATP [cytosol] + H2O [cytosol] + Molybdate [cytosol] => ADP [cytosol] + H+ [cytosol] + Molybdate [extracellular space] + Phosphate [cytosol]
   Genes: SCN18_26_2_15_R1_F_scaffold_223_40923_41990__ and SCN18_26_2_15_R1_F_scaffold_223_42504_43490__

128. Nickel transport via ABC system, EC 3.6.3.24
   ATP [cytosol] + H2O [cytosol] + Nickel [extracellular space] => ADP [cytosol] + H+ [cytosol] + Nickel [cytosol] + Phosphate [cytosol]
   Genes: (SCN18_26_2_15_R1_F_scaffold_105_146218_148086__ and SCN18_26_2_15_R1_F_scaffold_367_20714_21652__) or (SCN18_26_2_15_R1_F_scaffold_156_97122_97829__ and SCN18_26_2_15_R1_F_scaffold_361_50698_51546__)
   Rhea 15557, 15558; MetaNetX MNXR101959

129. Nickel transport in/out via permease(noH+)
   Nickel [cytosol] <=> Nickel [extracellular space]
   Genes: SCN18_26_2_15_R1_F_scaffold_185_51164_52144__ or SCN18_26_2_15_R1_F_scaffold_263_74267_75334__
   Rhea 29831, 29832; MetaNetX MNXR101958

130. Nitrite transport in via proton symport, reversible
   H+ [extracellular space] + Nitrite [extracellular space] => H+ [cytosol] + Nitrite [cytosol]
   Genes: SCN18_26_2_15_R1_F_scaffold_48_27571_28782__
   MetaNetX MNXR101984

131. Nitrite transport out via proton antiport
   H+ [extracellular space] + Nitrite [cytosol] => H+ [cytosol] + Nitrite [extracellular space]
   Genes: SCN18_26_2_15_R1_F_scaffold_48_27571_28782__
   Rhea 28979, 28980; MetaNetX MNXR101985

132. Nitrate transport in via nitrite antiport
   Nitrite [cytosol] + Nitrate [extracellular space] => Nitrite [extracellular space] + Nitrate [cytosol]
   Genes: SCN18_26_2_15_R1_F_scaffold_48_27571_28782__
   Rhea 28743, 28744; MetaNetX MNXR101995

133. D-ribose transport via ABC system, EC 3.6.3.17
   ATP [cytosol] + H2O [cytosol] + D-Ribose [extracellular space] => ADP [cytosol] + H+ [cytosol] + Phosphate [cytosol] + D-Ribose [cytosol]
   Genes: SCN18_26_2_15_R1_F_scaffold_104_146652_148163__ or (SCN18_26_2_15_R1_F_scaffold_104_146652_148163__ and SCN18_26_2_15_R1_F_scaffold_104_148144_149208__) or (SCN18_26_2_15_R1_F_scaffold_104_146652_148163__ and SCN18_26_2_15_R1_F_scaffold_165_58087_59196__) or (SCN18_26_2_15_R1_F_scaffold_267_27264_28193__ and SCN18_26_2_15_R1_F_scaffold_48_274557_275441__) or (SCN18_26_2_15_R1_F_scaffold_374_13356_14255__ and SCN18_26_2_15_R1_F_scaffold_374_14355_15248__ and SCN18_26_2_15_R1_F_scaffold_65_81000_82397__) or (SCN18_26_2_15_R1_F_scaffold_49_291773_292729__ and SCN18_26_2_15_R1_F_scaffold_49_292834_293700__ and SCN18_26_2_15_R1_F_scaffold_63_57224_58363__)
   Rhea 29903, 29904; MetaNetX MNXR104034

134. D ribose transport out via ABC system
   ATP [cytosol] + H2O [cytosol] + D-Ribose [cytosol] => ADP [cytosol] + H+ [cytosol] + Phosphate [cytosol] + D-Ribose [extracellular space]
   Genes: SCN18_26_2_15_R1_F_scaffold_104_146652_148163__ and SCN18_26_2_15_R1_F_scaffold_104_148144_149208__
   Rhea 29903, 29904; MetaNetX MNXR104035

135. Zinc transport out via antiport
   H+ [extracellular space] + Potassium [extracellular space] + Zinc [cytosol] => H+ [cytosol] + Potassium [cytosol] + Zinc [extracellular space]
   Genes: SCN18_26_2_15_R1_F_scaffold_251_56092_57192__
   MetaNetX MNXR105279

136. Zinc transport via ABC system, EC 3.6.3.5
   ATP [cytosol] + H2O [cytosol] + Zinc [extracellular space] => ADP [cytosol] + H+ [cytosol] + Phosphate [cytosol] + Zinc [cytosol]
   Genes: SCN18_26_2_15_R1_F_scaffold_4270_2978_4135__ or SCN18_26_2_15_R1_F_scaffold_65_20589_21602__
   Rhea 29795, 29796; MetaNetX MNXR105281

Boundary reactions, extracellular space, both ways: 1-deoxy-D-xylulose.